One subsystem of Path2Models BMID000000141838, a genome-scale metabolic model of Geodermatophilus obscurus (strain ATCC 25078 / DSM 43160 / JCM 3152 / G-20): 9 reactions and 18 genes.
The model assigns no subsystems; reactions are grouped by the KEGG pathway of their KEGG reaction, so a group may be only a fragment of its pathway. Arrows are two-way because the pipeline did not curate directions.

reaction | equation | compartment | EC | gene rule | PMID
ATP:(R)-glycerate 3-phosphotransferase | H(+) + 3-phospho-D-glycerate + ADP <-> D-glycerate + ATP | intracellular | 2.7.1.31 | Gobs_1476 or MetaCyc_GI00_1500_MONOMER | -
acyl-CoA:1-acyl-sn-glycerol-3-phosphate 2-O-acyltransferase | a 1,2-diacylglycerol-3-phosphate + CoA <-> 1-acyl-sn-glycerol 3-phosphate + acyl-CoA | intracellular | 2.3.1.51 | Gobs_0559 or Gobs_3324 or MetaCyc_GI00_4213_MONOMER | -
acyl-CoA:sn-glycerol-3-phosphate 1-O-acyltransferase | CoA + 1-acyl-sn-glycerol 3-phosphate <-> acyl-CoA + sn-glycerol 3-phosphate(2-) | intracellular | 2.3.1.15 | - | -
ATP:glycerol 3-phosphotransferase | H(+) + sn-glycerol 3-phosphate(2-) + ADP <-> ATP + alditol | intracellular | 2.7.1.30 | Gobs_5040 or Gobs_5042 or MetaCyc_GI00_5100_MONOMER or MetaCyc_GI00_5102_MONOMER | -
sn-glycerol-3-phosphate phosphohydrolase | H2O + sn-glycerol 3-phosphate(2-) <-> alditol + phosphate | intracellular | 3.1.3.21 | Gobs_5040 or Gobs_5042 | -
glycerol hydro-lyase (3-hydroxypropanal-forming) | alditol <-> 3-hydroxypropanal + H2O | intracellular | 4.2.1.30 | MetaCyc_GI00_290_MONOMER | -
glycerol:NAD+ 2-oxidoreductase | H(+) + NADH(2-) + glycerone <-> NAD(+) + alditol | intracellular | 1.1.1.1, 1.1.1.14, 1.1.1.287, 1.1.1.6, 1.1.99.22 | - | -
ATP:glycerone phosphotransferase | H(+) + ADP + glycerone phosphate <-> ATP + glycerone | intracellular | 2.7.1.29 | Gobs_2346 or Gobs_2347 or MetaCyc_GI00_2374_MONOMER or MetaCyc_GI00_2375_MONOMER | -
ATP:1,2-diacylglycerol 3-phosphotransferase | H(+) + a 1,2-diacylglycerol-3-phosphate + ADP <-> ATP + 1,2-diacyl-sn-glycerol | intracellular | 2.7.1.107 | MetaCyc_GI00_1420_MONOMER or MetaCyc_GI00_3064_MONOMER or MetaCyc_GI00_4233_MONOMER or MetaCyc_GI00_4853_MONOMER | -

Subsystem: Glycerolipid metabolism